Path2Models BMID000000140834: Novobiocin biosynthesis
Organism: Synechococcus sp. (strain ATCC 27264 / PCC 7002 / PR-6)
1 reaction and 2 genes.
The model assigns no subsystems; reactions are grouped by the KEGG pathway of their KEGG reaction, so a group may be only a fragment of its pathway. Arrows are two-way because the pipeline did not curate directions.

1. L-tyrosine:2-oxoglutarate aminotransferase (MNXR32524_i), EC 2.6.1.1, 2.6.1.5, 2.6.1.57, 2.6.1.9
   2-oxoglutarate + L-tyrosine zwitterion <=> 3-(4-hydroxyphenyl)pyruvate + L-glutamate  (intracellular)
   Genes: SYNPCC7002_A0512 or SYNPCC7002_A0511

Genes: SYNPCC7002_A0512, SYNPCC7002_A0511